1965664.0 (lanl/friendlyNets): Exchange and demand reactions
Organism: Flavonifractor sp. An9
100 reactions.

Boundary reactions, extracellular space, both ways: Galactose; L-methionine R-oxide; Pb; L-alanylglycine; ala-L-Thr-L; ala-L-glu-L; Salicin; L-Proline; Na+; Cd2+; Cbl; GLUM; D-Fructose; L-Glutamate; Cu2+; H+; Glycerol-3-phosphate; L-Leucine; D-Mannitol; chromate; Cys-Gly; NH3; L-Arginine; Ornithine; Ni2+; Maltose; K+; Gly-Met; Phosphate; L-Methionine; Citrate; ala-L-asp-L; Sucrose; Dulcose; Taurine; Gly-Phe; Spermidine; D-Methionine; L-Aspartate; N-Acetyl-D-glucosamine; L-Alanine; Gly-Cys; Ursin; Putrescine; XAN; Gly-Gln; Riboflavin; Sorbitol; D-Alanine; Glycine; D-Mannose; Fe2+; Formate; Gly-Tyr; Co2+; L-Methionine S-oxide; Hg2+; Ala-Leu; Nitrate; Aminoethanol; gly-asp-L; D-Glucose; TRHL; gly-pro-L; Mg; Gly-Leu; L-Isoleucine; BIOT; Vitamin B12; gly-glu-L; Ala-Gln; Uracil; met-L-ala-L; L-Valine; gly-asn-L; Ala-His; Calomide; Ala-Ala; H2O; fe3; O2; CO2.

Boundary reactions, cytosol, leaves the system: Biomass; glycogen(n-1); S-Adenosyl-4-methylthio-2-oxobutanoate.

Boundary reactions, extracellular space, enters the system: NADP; Thiamin; Mn2+; Folate; L-Tryptophan; AMP; GSH; Zn2+; Ca2+; CoA; 8-Amino-7-oxononanoate; Heme; Cl-; 1,2-Diacyl-sn-glycerol dioctadecanoyl.

Boundary reactions, extracellular space, leaves the system: 7-8-Diaminononanoate.